Benzoxazinoid biosynthesis in Salmonella enterica subsp. enterica serovar Typhimurium str. 798
Subsystem of Path2Models BMID000000141244, a genome-scale metabolic model of Salmonella enterica subsp. enterica serovar Typhimurium str. 798. It holds 1 reaction and 3 genes.
The model assigns no subsystems; reactions are grouped by the KEGG pathway of their KEGG reaction, so a group may be only a fragment of its pathway. Arrows are two-way because the pipeline did not curate directions.

- indole + D-glyceraldehyde 3-phosphate <-> (1S,2R)-1-C-(indol-3-yl)glycerol 3-phosphate(2-) in the intracellular. (1S,2R)-1-C-(indol-3-yl)glycerol 3-phosphate D-glyceraldehyde-3-phosphate-lyase (EC 4.1.2.8, 4.2.1.20), encoded by UMN798_1818 or MetaCyc_GH9O_1515_MONOMER or MetaCyc_GH9O_1516_MONOMER. KEGG R02340.

Genes: UMN798_1818, MetaCyc_GH9O_1515_MONOMER, MetaCyc_GH9O_1516_MONOMER